COA in an organism or community that the file does not name
Subsystem of BIFADO (manuelgloeckler/ncmw), a genome-scale metabolic model of an organism or community that the file does not name. It holds 8 reactions and 7 genes.

reaction | equation | compartment | EC | gene rule | PMID
DPR: 2-dehydropantoate 2-reductase | H+ + NADPH_C21H30N7O17P3 + 2-Dehydropantoate_C6H10O4 → NADP+_C21H28N7O17P3 + (R)-Pantoate_C6H12O4 | cytosol | 1.1.1.169 | BIFADO_00809 | -
NADK: NAD kinase | ATP_C10H16N5O13P3 + NAD+_C21H27N7O14P2 ⇌ ADP_C10H15N5O10P2 + H+ + NADP+_C21H28N7O17P3 | cytosol | 2.7.1.23 | BIFADO_01939 | -
PNTK: pantothenate kinase | ATP_C10H16N5O13P3 + (R)-Pantothenate_C9H17NO5 → ADP_C10H15N5O10P2 + H+ + D-4'-Phosphopantothenate_C9H18NO8P | cytosol | 2.7.1.33 | BIFADO_00771 | -
PPNCL2: phosphopantothenate-cysteine ligase | L-Cysteine_C3H7NO2S + CTP_C9H16N3O14P3 + D-4'-Phosphopantothenate_C9H18NO8P → H+ + Diphosphate_H4O7P2 + CMP_C9H14N3O8P + N-((R)-4-Phosphopantothenoyl)-L-cysteine_C12H23N2O9PS | cytosol | 6.3.2.5 | BIFADO_00772 | -
PPCDC: phosphopantothenoylcysteine decarboxylase | H+ + N-((R)-4-Phosphopantothenoyl)-L-cysteine_C12H23N2O9PS → CO2_CO2 + Pantetheine 4'-phosphate_C11H23N2O7PS | cytosol | 4.1.1.36 | BIFADO_00772 | -
PTPATi: pantetheine-phosphate adenylyltransferase | ATP_C10H16N5O13P3 + H+ + Pantetheine 4'-phosphate_C11H23N2O7PS → Diphosphate_H4O7P2 + Dephospho-CoA_C21H35N7O13P2S | cytosol | 2.7.7.3 | BIFADO_00450 | -
DPCOAK: dephospho-CoA kinase | ATP_C10H16N5O13P3 + Dephospho-CoA_C21H35N7O13P2S → ADP_C10H15N5O10P2 + H+ + Coenzyme A_C21H36N7O16P3S | cytosol | 2.7.1.24 | BIFADO_01345 | -
ACPS1: acyl-carrier protein synthase | Coenzyme A_C21H36N7O16P3S + apoprotein [acyl carrier protein]_RHO → H+ + Adenosine 3',5'-bisphosphate_C10H15N5O10P2 + acyl carrier protein_C11H21N2O7PRS | cytosol | 2.7.8.7 | BIFADO_00491 | -